Glyoxylate and dicarboxylate metabolism in Lacticaseibacillus paracasei subsp. paracasei Lpp126
Subsystem of Lactobacillus paracasei subsp. paracasei Lpp126 (Tjmoutinho/Lactobacillus), a genome-scale metabolic model of Lacticaseibacillus paracasei subsp. paracasei Lpp126. It holds 5 reactions and 9 genes.
The model file names no subsystems; reactions are grouped by the subsystem or pathway that their identifiers have in BiGG, VMH, KEGG or MetaCyc, so a group may be only a fragment of its pathway.

- NAD + Glycine + Tetrahydrofolate <=> NADH + CO2 + NH3 + 5-10-Methylenetetrahydrofolate in the cytosol. glycine synthase (EC 1.4.4.2, 1.8.1.4, 2.1.2.10), encoded by 1256206_._3_._peg_._2721.
- 4-Hydroxy-2-oxoglutarate <=> Pyruvate + Glyoxalate in the cytosol. 4-hydroxy-2-oxoglutarate glyoxylate-lyase (pyruvate-forming) (EC 4.1.3.16, 4.1.3.42), encoded by ((1256206_._3_._peg_._1572 or 1256206_._3_._peg_._2218 or 1256206_._3_._peg_._361 or 1256206_._3_._peg_._362) and 1256206_._3_._peg_._1572) or 1256206_._3_._peg_._1572.
- H2O + 2-Phosphoglycolate => Phosphate + Glycolate in the cytosol. 2-Phosphoglycolate phosphohydrolase (EC 3.1.3.18), encoded by 1256206_._3_._peg_._2373.
- H+ + Hydroxypyruvate <=> CO2 + Glycolaldehyde in the cytosol. hydroxypyruvate carboxy-lyase (glycolaldehyde-forming) (EC 4.1.1.40), encoded by 1256206_._3_._peg_._1264 or 1256206_._3_._peg_._1265.
- H2O + NAD + Glycolaldehyde => NADH + 2 H+ + Glycolate in the cytosol. glycolaldehyde:NAD+ oxidoreductase (EC 1.2.1.21), encoded by 1256206_._3_._peg_._2662.